ST_LMG18311 (SizheQiu/DLTKcat): Transport, extracellular
Organism: an organism or community that the file does not name
26 reactions and 10 genes.
The model file names no subsystems; reactions are grouped by the subsystem or pathway that their identifiers have in BiGG, VMH, KEGG or MetaCyc, so a group may be only a fragment of its pathway.

reaction | equation | compartment | EC | gene rule | PMID
ACt2r: acetate reversible transport via proton symport | Acetate [extracellular space] + proton [extracellular space] <-> Acetate [cytosol] + proton [cytosol] | several | - | - | -
ALAt2r: L-alanine reversible transport via proton symport | L-Alanine [extracellular space] + proton [extracellular space] <-> L-Alanine [cytosol] + proton [cytosol] | several | - | - | -
ARGt2r: L-arganine reversible transport via proton symport | L-Arginine [extracellular space] + proton [extracellular space] <-> L-Arginine [cytosol] + proton [cytosol] | several | - | stu0583 | -
CITt2r: citrate reversible transport via symport | Citrate [extracellular space] + proton [extracellular space] <-> Citrate [cytosol] + proton [cytosol] | several | - | - | -
CO2t: CO2 transport out via diffusion | CO2 [extracellular space] <-> CO2 [cytosol] | several | - | - | -
CYSt2r: L-cysteine reversible transport via proton symport | L-Cysteine [extracellular space] + proton [extracellular space] <-> L-Cysteine [cytosol] + proton [cytosol] | several | - | - | -
ETOHt: ethanol reversible transport | Ethanol [extracellular space] <-> Ethanol [cytosol] | several | - | - | -
FE3t4: iron III transport | Fe3+ [extracellular space] -> Fe3+ [cytosol] | several | - | stu1022 | -
GCALDt: Glycoaldehydye reversible transport | Glycolaldehyde [extracellular space] <-> Glycolaldehyde [cytosol] | several | - | - | -
GLYCt: glycerol transport via channel | Glycerol [cytosol] <-> Glycerol [extracellular space] | several | - | stu1671 | -
H2Ot: H2O transport via diffusion | H2O [extracellular space] <-> H2O [cytosol] | several | - | - | -
Kt2r: potassium reversible transport  via proton symport | proton [extracellular space] + potassium [extracellular space] <-> proton [cytosol] + potassium [cytosol] | several | - | (stu0264 and stu0314) or (stu0265 and stu0313) | -
LCTSt: Lactose transport via proton symport | proton [extracellular space] + Lactose [extracellular space] <-> proton [cytosol] + Lactose [cytosol] | several | - | stu1398 | -
LYSt2r: L-lysine reversible transport via proton symport | proton [extracellular space] + L-Lysine [extracellular space] <-> proton [cytosol] + L-Lysine [cytosol] | several | - | - | -
L_LACt2r: L-lactate reversible transport via proton symport | proton [extracellular space] + L-Lactate [extracellular space] <-> proton [cytosol] + L-Lactate [cytosol] | several | - | - | -
MALTPTabc: maltopentaose transport via ABC system | ATP(4-) [cytosol] + H2O [cytosol] + Maltopentaose [extracellular space] -> ADP [cytosol] + proton [cytosol] + Maltopentaose [cytosol] + hydrogenphosphate [cytosol] | several | - | - | -
MALTTTRabc: maltotetraose transport via ABC system | ATP(4-) [cytosol] + H2O [cytosol] + Maltotetraose [extracellular space] -> ADP [cytosol] + proton [cytosol] + Maltotetraose [cytosol] + hydrogenphosphate [cytosol] | several | 3.6.3 | - | -
METt2r: L-methionine reversible transport via proton symport | proton [extracellular space] + L-Methionine [extracellular space] <-> proton [cytosol] + L-Methionine [cytosol] | several | - | - | -
NACUP: Nicotinic acid uptake | Nicotinate [extracellular space] -> Nicotinate [cytosol] | several | - | - | -
NH4t: ammonia transport via diffusion | Ammonium [extracellular space] <-> Ammonium [cytosol] | several | - | stu0494 | -
O2t: O2 transport in via diffusion | O2 [extracellular space] <-> O2 [cytosol] | several | - | - | -
OXFOt4: OxalateFormate antiporter | Formate [cytosol] + oxalate(2-) [extracellular space] <-> Formate [extracellular space] + oxalate(2-) [cytosol] | several | - | - | -
PNTOt2: Pantothenate reversible transport via proton symport | proton [extracellular space] + (R)-Pantothenate [extracellular space] <-> proton [cytosol] + (R)-Pantothenate [cytosol] | several | - | - | -
PROt2r: L-proline reversible transport via proton symport | proton [extracellular space] + L-Proline [extracellular space] <-> proton [cytosol] + L-Proline [cytosol] | several | - | - | -
SUCCt2r: succinate transport via proton symport | proton [extracellular space] + Succinate [extracellular space] <-> proton [cytosol] + Succinate [cytosol] | several | - | - | -
UREAt: Urea transport via facilitate diffusion | Urea [extracellular space] <-> Urea [cytosol] | several | - | stu0280 | -

Genes: stu0583, stu1022, stu1671, stu0264, stu0314, stu0265, stu0313, stu1398, stu0494, stu0280